One subsystem of Path2Models BMID000000141318, a genome-scale metabolic model of Rickettsia prowazekii str. BuV67-CWPP: 4 reactions and 3 genes.
The model assigns no subsystems; reactions are grouped by the KEGG pathway of their KEGG reaction, so a group may be only a fragment of its pathway. Arrows are two-way because the pipeline did not curate directions.

1. Isocitrate:NADP+ oxidoreductase (decarboxylating), EC 1.1.1.42
   CO(2) + 2-oxoglutarate + NADPH <=> NADP(+) + isocitrate(3-)  (intracellular)
   Genes: MA1_01285
   KEGG R00267

2. RX:glutathione R-transferase, EC 2.5.1.18
   hexyl group + R-S-Glutathione <=> glutathione + RX  (intracellular)
   Genes: MA1_02370
   KEGG R03522

3. L-cysteinylglycine dipeptidase, EC 3.4.11.1, 3.4.11.2, 3.4.11.23, 3.4.13.-, 3.4.13.18, 3.4.13.3
   H2O + L-cysteinylglycine <=> glycine + L-cysteine zwitterion  (intracellular)
   Genes: MA1_00680
   KEGG R00899

4. R04951, EC 3.4.11.1, 3.4.11.2, 3.4.11.23, 3.4.13.-
   H2O + R-S-Cysteinylglycine <=> S-alkyl-L-cysteine + glycine  (intracellular)
   Genes: MA1_00680
   KEGG R04951

Genes: MA1_01285, MA1_02370, MA1_00680

Subsystem: Glutathione metabolism